Galactolipids metabolism in an organism or community that the file does not name
Subsystem of ModelinRefCondition_mgdg181_c (bgoli/cbmpy-dev), a genome-scale metabolic model of an organism or community that the file does not name. It holds 23 reactions.
The model file names no subsystems; reactions are grouped by the subsystem or pathway that their identifiers have in BiGG, VMH, KEGG or MetaCyc, so a group may be only a fragment of its pathway.

1. Phosphatidate phosphatase (n-C18_3) (PAPA183_6_9_12)
   H2O + 1,2-dioctadec-6-9-12-trienoyl-sn-glycerol 3-phosphate => Phosphate + 1,2-Diacyl-sn-glycerol (dioctadec-6-9-12-trienoyl, n-C18_3)  (cytosol)

2. UDPgalactose_1,2-diacylglycerol 3-beta-D-galactosyltransferase (n-C18_3) (MGDG183_6_9_12)
   UDPgalactose + 1,2-Diacyl-sn-glycerol (dioctadec-6-9-12-trienoyl, n-C18_3) => H+ + UDP + 1,2-Diacyl-3-beta-D-galactosyl-sn-glycerol (n-C18_3)  (cytosol)

3. digalactosyldiacylglycerol synthase (n-C18_3) (DGDG183_6_9_12)
   UDPgalactose + 1,2-Diacyl-3-beta-D-galactosyl-sn-glycerol (n-C18_3) => UDP + Digalactosyl-diacylglycerol(n-C18_3)  (cytosol)

4. Phosphatidate phosphatase (n-C18_1) (PAPA181_9)
   H2O + 1,2-dioctadec-9-enoyl-sn-glycerol 3-phosphate => Phosphate + 1,2-Diacyl-sn-glycerol (dioctadec-9-enoyl, n-C18_1)  (cytosol)

5. UDPgalactose_1,2-diacylglycerol 3-beta-D-galactosyltransferase (n-C18_1) (MGDG181_9)
   UDPgalactose + 1,2-Diacyl-sn-glycerol (dioctadec-9-enoyl, n-C18_1) => H+ + UDP + 1,2-Diacyl-3-beta-D-galactosyl-sn-glycerol (n-C18_1)  (cytosol)

6. digalactosyldiacylglycerol synthase (n-C18_1) (DGDG181_9)
   UDPgalactose + 1,2-Diacyl-3-beta-D-galactosyl-sn-glycerol (n-C18_1) => UDP + Digalactosyl-diacylglycerol(n-C18_1)  (cytosol)

7. Phosphatidate phosphatase (n-C18_4) (PAPA184_6_9_12_15)
   H2O + 1,2-dioctadec-6-9-12-15-tetraenoyl-sn-glycerol 3-phosphate => Phosphate + 1,2-Diacyl-sn-glycerol (dioctadec-6-9-12-15-tetraenoyl, n-C18_4)  (cytosol)

8. UDPgalactose_1,2-diacylglycerol 3-beta-D-galactosyltransferase (n-C18_4) (MGDG184_6_9_12_15)
   UDPgalactose + 1,2-Diacyl-sn-glycerol (dioctadec-6-9-12-15-tetraenoyl, n-C18_4) => H+ + UDP + 1,2-Diacyl-3-beta-D-galactosyl-sn-glycerol (n-C18_4)  (cytosol)

9. digalactosyldiacylglycerol synthase (n-C18_4) (DGDG184_6_9_12_15)
   UDPgalactose + 1,2-Diacyl-3-beta-D-galactosyl-sn-glycerol (n-C18_4) => UDP + Digalactosyl-diacylglycerol(n-C18_4)  (cytosol)

10. Phosphatidate phosphatase (n-C18_2) (PAPA182_9_12)
   H2O + 1,2-dioctadec-9-12-dienoyl-sn-glycerol 3-phosphate => Phosphate + 1,2-Diacyl-sn-glycerol (dioctadec-9-12-dienoyl, n-C18_2)  (cytosol)

11. UDPgalactose_1,2-diacylglycerol 3-beta-D-galactosyltransferase (n-C18_2) (MGDG182_9_12)
   UDPgalactose + 1,2-Diacyl-sn-glycerol (dioctadec-9-12-dienoyl, n-C18_2) => H+ + UDP + 1,2-Diacyl-3-beta-D-galactosyl-sn-glycerol (n-C18_2)  (cytosol)

12. digalactosyldiacylglycerol synthase (n-C18_2) (DGDG182_9_12)
   UDPgalactose + 1,2-Diacyl-3-beta-D-galactosyl-sn-glycerol (n-C18_2) => UDP + Digalactosyl-diacylglycerol(n-C18_2)  (cytosol)

13. UDPgalactose_1,2-diacylglycerol 3-beta-D-galactosyltransferase (n-C16_0) (MGDG160)
   UDPgalactose + 1,2-Diacyl-sn-glycerol (dihexadecanoyl, n-C16_0) => H+ + 1,2-Diacyl-3-beta-D-galactosyl-sn-glycerol (n-C16) + UDP  (cytosol)

14. digalactosyldiacylglycerol synthase (n-C16_0) (DGDG160)
   UDPgalactose + 1,2-Diacyl-3-beta-D-galactosyl-sn-glycerol (n-C16) => Digalactosyl-diacylglycerol(n-C16) + UDP  (cytosol)

15. UDPgalactose_1,2-diacylglycerol 3-beta-D-galactosyltransferase (n-C16_1) (MGDG161)
   UDPgalactose + 1,2-Diacyl-sn-glycerol (dihexadec-9-enoyl, n-C16_1) => H+ + UDP + 1,2-Diacyl-3-beta-D-galactosyl-sn-glycerol (n-C16_1)  (cytosol)

16. digalactosyldiacylglycerol synthase (n-C16_1) (DGDG161)
   UDPgalactose + 1,2-Diacyl-3-beta-D-galactosyl-sn-glycerol (n-C16_1) => UDP + Digalactosyl-diacylglycerol(n-C16_1)  (cytosol)

17. UDPgalactose_1,2-diacylglycerol 3-beta-D-galactosyltransferase (n-C18_1) (MGDG181)
   UDPgalactose + 1,2-Diacyl-sn-glycerol (dioctadec-11-enoyl, n-C18_1) => H+ + UDP + 1,2-Diacyl-3-beta-D-galactosyl-sn-glycerol (n-C18_1)  (cytosol)

18. digalactosyldiacylglycerol synthase (n-C18_1) (DGDG181)
   UDPgalactose + 1,2-Diacyl-3-beta-D-galactosyl-sn-glycerol (n-C18_1) => UDP + Digalactosyl-diacylglycerol(n-C18_1)  (cytosol)

19. UDPgalactose_1,2-diacylglycerol 3-beta-D-galactosyltransferase (n-C18_0) (MGDG180)
   UDPgalactose + 1,2-Diacyl-sn-glycerol (dioctadecanoyl, n-C18_0) => H+ + UDP + 1,2-Diacyl-3-beta-D-galactosyl-sn-glycerol (n-C18_0)  (cytosol)

20. digalactosyldiacylglycerol synthase (n-C18_0) (DGDG180)
   UDPgalactose + 1,2-Diacyl-3-beta-D-galactosyl-sn-glycerol (n-C18_0) => UDP + Digalactosyl-diacylglycerol(n-C18_0)  (cytosol)

21. Phosphatidate phosphatase (n-C18_3) (PAPA183_9_12_15)
   H2O + 1,2-dioctadec-9-12-15-trienoyl-sn-glycerol 3-phosphate => Phosphate + 1,2-Diacyl-sn-glycerol (dioctadec-9-12-15-trienoyl, n-C18_3)  (cytosol)

22. UDPgalactose_1,2-diacylglycerol 3-beta-D-galactosyltransferase (n-C18_3) (MGDG183_9_12_15)
   UDPgalactose + 1,2-Diacyl-sn-glycerol (dioctadec-9-12-15-trienoyl, n-C18_3) => H+ + UDP + 1,2-Diacyl-3-beta-D-galactosyl-sn-glycerol (n-C18_3)  (cytosol)

23. digalactosyldiacylglycerol synthase (n-C18_3) (DGDG183_9_12_15)
   UDPgalactose + 1,2-Diacyl-3-beta-D-galactosyl-sn-glycerol (n-C18_3) => UDP + Digalactosyl-diacylglycerol(n-C18_3)  (cytosol)